Streptococcus_danieliae_DSM22233.comb (thh32/MiMiC2): pyruvate fermentation to (R)-acetoin I
Organism: Streptococcus danieliae
7 reactions and 1 gene.
The model file names no subsystems; reactions are grouped by the subsystem or pathway that their identifiers have in BiGG, VMH, KEGG or MetaCyc, so a group may be only a fragment of its pathway.

1. pyruvate:pyruvate acetaldehydetransferase (decarboxylating), EC 2.2.1.6, 4.1.3.18
   2 Pyruvate + H+ → CO2 + ALCTT  (cytosol)
   Genes: NODE_74_length_2360_cov_1.688130_2208_559
   KEGG R00006; MetaNetX MNXR106335

2. 2-Acetolactate pyruvate-lyase (carboxylating), EC 2.2.1.6, 4.1.3.18
   ALCTT + TPP ⇌ Pyruvate + 2-Hydroxyethyl-ThPP  (cytosol)
   Genes: NODE_74_length_2360_cov_1.688130_2208_559
   KEGG R03050; MetaNetX MNXR107912

3. pyruvate:thiamin diphosphate acetaldehydetransferase (decarboxylating), EC 2.2.1.6, 4.1.3.18
   Pyruvate + H+ + TPP → CO2 + 2-Hydroxyethyl-ThPP  (cytosol)
   Genes: NODE_74_length_2360_cov_1.688130_2208_559
   KEGG R00014; MetaNetX MNXR102428

4. (S)-2-Aceto-2-hydroxybutanoate pyruvate-lyase (carboxylating), EC 2.2.1.6, 4.1.3.18
   2-Hydroxyethyl-ThPP + 2-Oxobutyrate ⇌ TPP + 2-Aceto-2-hydroxybutanoate  (cytosol)
   Genes: NODE_74_length_2360_cov_1.688130_2208_559

5. (S)-2-Acetolactate pyruvate-lyase (carboxylating), EC 2.2.1.6, 4.1.3.18
   TPP + (2S)-2-hydroxy-2-methyl-3-oxobutanoate ⇌ Pyruvate + 2-Hydroxyethyl-ThPP  (cytosol)
   Genes: NODE_74_length_2360_cov_1.688130_2208_559

6. pyruvate:2-oxobutanoate acetaldehydetransferase (decarboxylating), EC 2.2.1.6, 4.1.3.18
   Pyruvate + H+ + 2-Oxobutyrate → CO2 + 2-Aceto-2-hydroxybutanoate  (cytosol)
   Genes: NODE_74_length_2360_cov_1.688130_2208_559

7. pyruvate:pyruvate acetaldehydetransferase (decarboxylating), EC 2.2.1.6, 4.1.3.18
   2 Pyruvate + H+ → CO2 + (2S)-2-hydroxy-2-methyl-3-oxobutanoate  (cytosol)
   Genes: NODE_74_length_2360_cov_1.688130_2208_559